One subsystem of AAA041L13Balanced (celawson87/reverseEcology), a genome-scale metabolic model of an organism or community that the file does not name: 8 reactions and 6 genes.

1. (R)-Pantoate:beta-alanine ligase (AMP-forming), EC 6.3.2.1
   ATP + beta-Alanine + Pantoate → PPi + AMP + PAN  (cytoplasm)
   Genes: kb|g.236169.CDS.828

2. ATP:pantothenate 4'-phosphotransferase, EC 2.7.1.33
   ATP + PAN ⇌ ADP + 4-phosphopantothenate  (cytoplasm)
   Genes: kb|g.236169.CDS.827

3. phosphopantothenate-cysteine ligase, EC 6.3.2.5
   L-Cysteine + CTP + 4-phosphopantothenate → PPi + CMP + (R)-4'-Phosphopantothenoyl-L-cysteine  (cytoplasm)
   Genes: kb|g.236169.CDS.442

4. N-[(R)-4'-Phosphopantothenoyl]-L-cysteine carboxy-lyase, EC 4.1.1.36
   H+ + (R)-4'-Phosphopantothenoyl-L-cysteine → CO2 + Phosphopantetheine  (cytoplasm)
   Genes: kb|g.236169.CDS.442 and kb|g.236169.CDS.442

5. ATP:pantetheine-4'-phosphate adenylyltransferase, EC 2.7.7.3
   ATP + Phosphopantetheine ⇌ PPi + Dephospho-CoA  (cytoplasm)
   Genes: kb|g.236169.CDS.287

6. ATP:dephospho-CoA 3'-phosphotransferase, EC 2.7.1.24
   ATP + Dephospho-CoA → CoA + ADP  (cytoplasm)
   Genes: kb|g.236169.CDS.139

7. (R)-4'-Phosphopantothenate:L-cysteine ligase, EC 6.3.2.5
   ATP + L-Cysteine + 4-phosphopantothenate → PPi + (R)-4'-Phosphopantothenoyl-L-cysteine + AMP  (cytoplasm)
   Genes: kb|g.236169.CDS.442

8. 5,10-Methylenetetrahydrofolate:3-methyl-2-oxobutanoate, EC 2.1.2.11
   H2O + 3-Methyl-2-oxobutanoate + 5-10-Methylenetetrahydrofolate ⇌ Tetrahydrofolate + 2-Dehydropantoate  (cytoplasm)
   Genes: kb|g.236169.CDS.224

Subsystem: Coenzyme A Biosynthesis